One subsystem of AGORA2 Streptococcus mutans 4VF1, a genome-scale metabolic model of Streptococcus mutans 4VF1, version 2.01: 11 reactions and 9 genes.

1. Acetyl Coenzyme A Carboxylase, EC 6.4.1.2
   Acetyl-CoA + ATP + Bicarbonate → ADP + H+ + Malonyl-CoA + phosphate  (cytosol)
   Genes: SMU36_RS06080

2. Acylcoa Hydrolase, Cis, Cis-11, 14-Eicosadienoyl Coenzyme A
   cis,cis-11,14-eicosadienoyl-CoA + H2O → CoA + Cis,Cis-11,14-Eicosadienoic Acid + H+  (cytosol)
   Genes: SMU36_RS01425 or WP_002276344.1

3. (13Z,16Z)-Docosadi-13,16-enoyl-CoA hydrolase
   (13Z,16Z)-Docosadi-13,16-enoyl-CoA + H2O ⇌ CoA + 13,16-Docosadienoic acid + 2 H+  (cytosol)
   Genes: WP_002276344.1 or SMU36_RS01425

4. fatty-acyl-ACP hydrolase, EC 3.1.2.21
   H2O + Octanoyl-ACP (n-C8:0ACP) → acyl carrier protein + H+ + octanoate (n-C8:0)  (cytosol)
   Genes: SMU36_RS01425 or WP_002276344.1

5. Acetyl Coenzyme A Acp Transacylase, EC 2.3.1.38
   acyl carrier protein + Acetyl-CoA ⇌ Acetyl-ACP + CoA  (cytosol)
   Genes: (SMU36_RS07125 or SMU36_RS06435) and SMU36_RS07150

6. fatty-acyl-ACP hydrolase
   Decanoyl-ACP (n-C10:0ACP) + H2O ⇌ acyl carrier protein + caprate + H+  (cytosol)
   Genes: SMU36_RS01425 or WP_002276344.1

7. (3S)-3-Hydroxyacyl-CoA:NAD+ oxidoreductase
   (S)-3-Hydroxyacyl-CoA + NAD+ ⇌ 3-Oxoacyl-CoA + H+ + NADH  (cytosol)
   Genes: WP_002276148.1

8. Palmitoyl Coenzyme A Hydrolase, EC 3.1.2.2
   clupanodonyl CoA + H2O → clupanodonic acid + CoA + H+  (cytosol)
   Genes: WP_002276344.1 or SMU36_RS01425

9. Palmitoyl Coenzyme A Hydrolase, EC 3.1.2.2
   11Z,14Z,17Z-Eicosatrienoyl Coenzyme A + H2O → 11,14,17-Eicosatrienoic acid + CoA + H+  (cytosol)
   Genes: SMU36_RS01425 or WP_002276344.1

10. Palmitoyl Coenzyme A Hydrolase, EC 3.1.2.2
   adrenyl coenzyme A + H2O → adrenic acid + CoA + H+  (cytosol)
   Genes: WP_002276344.1 or SMU36_RS01425

11. Palmitoyl-CoA:retinol O-acyltransferase
   O2 + Palmitoyl-CoA (n-C16:0CoA) + All-trans-Retinol → Retinyl Palmitate + CoA + H2O  (cytosol)
   Genes: SMU36_RS01160 or pta

Subsystem: Fatty acid oxidation